One subsystem of 2702.497 (emmamglass/bacterialvaginosis_interactions), a genome-scale metabolic model of Gardnerella vaginalis: 4 reactions and 2 genes.
The model file names no subsystems; reactions are grouped by the subsystem or pathway that their identifiers have in BiGG, VMH, KEGG or MetaCyc, so a group may be only a fragment of its pathway.
The model names genes by KEGG entries, such as lagg:B0E33_10030. These are probably homologs, not this organism's own genes.

- Benzamide + H2O → Benzoate + NH3 in the cytosol. Acylamide aminohydrolase (EC 3.5.1.4), encoded by lagg:B0E33_10030.
- Nitrobenzol + NADPH + H+ ⇌ Nitrosobenzene + H2O + NADP in the cytosol. nitrosobenzene:NADP+ oxidoreductase (EC 1.7.1.-), encoded by ag:AAK26512.
- NADPH + H+ + Nitrosobenzene ⇌ N-Hydroxyarylamine + NADP in the cytosol. hydroxylaminobenzene:NADP+ oxidoreductase (EC 1.7.1.-), encoded by ag:AAK26512.
- 4-Hydroxybenzoate + H+ → CO2 + Phenol in the cytosol. 4-Hydroxybenzoate Carboxy-Lyase (Phenol-Forming) (EC 4.1.1.61), no gene assigned.

Subsystem: Aminobenzoate degradation